BiGGr 562_13754: Cofactor and Prosthetic Group Biosynthesis
Organism: Escherichia coli (genome 562.13754)
145 reactions and 133 genes.
The model file names no subsystems; reactions are grouped by the subsystem or pathway that their identifiers have in BiGG, VMH, KEGG or MetaCyc, so a group may be only a fragment of its pathway.

1. 3,4-Dihydroxy-2-butanone-4-phosphate synthase (DB4PS), EC 4.1.99.12
   D-ribulose 5-phosphate(2-) → (2S)-2-hydroxy-3-oxobutyl phosphate(2-) + formate + hydron  (cytosol)
   Genes: FLPILCDE_03442

2. 5-amino-6-(5-phosphoribosylamino)uracil reductase (APRAUR), EC 1.1.1.193
   5-amino-6-(5-phospho-D-ribosylamino)uracil(2-) + hydron + NADPH(4-) → 5-amino-6-(5-phosphoribitylamino)uracil(2-) + NADP(3-)  (cytosol)
   Genes: FLPILCDE_00762

3. pyrimidine phosphatase (PMDPHT), EC 3.1.3.-, 3.1.3.104
   5-amino-6-(5-phosphoribitylamino)uracil(2-) + H2O → 5-amino-6-(D-ribitylamino)uracil + phosphate  (cytosol)
   Genes: FLPILCDE_01206 or FLPILCDE_04218

4. glutathione oxidoreductase (GTHOr), EC 1.8.1.7
   glutathione disulfide(2-) + hydron + NADPH(4-) ⇌ 2 glutathionate(1-) + NADP(3-)  (cytosol)
   Genes: FLPILCDE_03898

5. formaldehyde glutathione ligase (spontaneous) (FALGTHLs), EC 4.4.1.22
   formaldehyde + glutathionate(1-) ⇌ S-(hydroxymethyl)glutathione(1-)  (cytosol)
   Genes: none (spontaneous)

6. formaldehyde dehydrogenase (FALDH2), EC 1.1.1, 1.1.1.284
   S-(hydroxymethyl)glutathione(1-) + NAD(1-) ⇌ S-formylglutathionate(1-) + hydron + NADH(2-)  (cytosol)
   Genes: FLPILCDE_00712

7. S-Formylglutathione hydralase (SFGTHi), EC 3.1.2.12
   S-formylglutathionate(1-) + H2O → formate + glutathionate(1-) + hydron  (cytosol)
   Genes: FLPILCDE_02575 or FLPILCDE_00711

8. coproporphyrinogen oxidase (O2 required) (CPPPGO), EC 1.3.3.3
   coproporphyrinogen III(4-) + 2 hydron + dioxygen → 2 CO2 + 2 H2O + protoporphyrinogen(2-)  (cytosol)
   Genes: FLPILCDE_02847

9. protoporphyrinogen oxidase (aerobic) (PPPGO), EC 1.3.3.4
   1.5 dioxygen + protoporphyrinogen(2-) → 3 H2O + protoporphyrinate  (cytosol)
   Genes: FLPILCDE_04253

10. Ferrochelatase (FCLT), EC 4.99.1.1
   iron(2+) + protoporphyrinate → 2 hydron + ferroheme b(2-)  (cytosol)
   Genes: FLPILCDE_00823 or FLPILCDE_02842 or FLPILCDE_01427

11. uroporphyrinogen decarboxylase (uroporphyrinogen III) (UPPDC1), EC 4.1.1.37
   4 hydron + uroporphyrinogen III(8-) → 4 CO2 + coproporphyrinogen III(4-)  (cytosol)
   Genes: FLPILCDE_04401

12. Oxygen Independent coproporphyrinogen-III oxidase (CPPPGO2), EC 1.3.98.3, 1.3.99.22
   2 (S)-S-adenosyl-L-methionine + coproporphyrinogen III(4-) → 2 CO2 + 2 5'-deoxyadenosine + 2 L-methionine + protoporphyrinogen(2-)  (cytosol)
   Genes: FLPILCDE_04268

13. 5'-deoxyadenosine nuclosidase (5DOAN)
   5'-deoxyadenosine + H2O → 5-deoxy-D-ribose + adenine  (cytosol)
   Genes: FLPILCDE_00512

14. protoporphyrinogen oxidase (anaerobic) (PPPGO3), EC 1.3.3.4
   3 fumarate(2-) + protoporphyrinogen(2-) → protoporphyrinate + 3 succinate(2-)  (cytosol)
   Genes: FLPILCDE_04253

15. thiamine-phosphate diphosphorylase (TMPPP), EC 2.5.1.3
   4-amino-2-methyl-5-diphosphonatooxymethylpyrimidine(3-) + 4-methyl-5-(2-phosphonatooxyethyl)thiazole(2-) + hydron → diphosphate(3-) + thiamine(1+) monophosphate(2-)  (cytosol)
   Genes: FLPILCDE_04397

16. (L-seryl)adenylate synthase (SERASr)
   ATP(4-) + hydron + L-serine ⇌ diphosphate(3-) + L-seryl-AMP  (cytosol)
   Genes: FLPILCDE_00907

17. enterochelin synthase (ENTCS)
   3 2,3-dihydroxybenzoyl 5'-adenylate(1-) + 3 L-seryl-AMP → 6 adenosine 5'-monophosphate(2-) + enterobactin + 9 hydron  (cytosol)
   Genes: FLPILCDE_00903

18. phosphopantothenoylcysteine decarboxylase (PPCDC), EC 4.1.1.36
   N-[(R)-4-phosphonatopantothenoyl]-L-cysteinate(3-) + hydron → CO2 + D-pantetheine 4'-phosphate(2-)  (cytosol)
   Genes: FLPILCDE_04044

19. pantetheine-phosphate adenylyltransferase (PTPATi), EC 2.7.7.3
   ATP(4-) + hydron + D-pantetheine 4'-phosphate(2-) → 3'-dephospho-CoA(2-) + diphosphate(3-)  (cytosol)
   Genes: FLPILCDE_04039

20. dephospho-CoA kinase (DPCOAK), EC 2.7.1.24
   ATP(4-) + 3'-dephospho-CoA(2-) → ADP(3-) + coenzyme A(4-) + hydron  (cytosol)
   Genes: FLPILCDE_00457

21. ThDP adenylyl transferase (ThDPAT), EC 2.7.7
   ADP(3-) + hydron + thiamine(1+) diphosphate(3-) → adenosine thiamine triphosphate(2-) + phosphate  (cytosol)

22. o-succinylbenzoate-CoA ligase (SUCBZL), EC 6.2.1.26
   ATP(4-) + coenzyme A(4-) + 2-succinatobenzoate → adenosine 5'-monophosphate(2-) + diphosphate(3-) + 4-(2-carboxyphenyl)-4-oxobutanoyl-CoA(5-)  (cytosol)
   Genes: FLPILCDE_02686

23. 1,4-dihydroxy-2-napthoyl-CoA synthase (DHNCOAS)
   hydron + 4-(2-carboxyphenyl)-4-oxobutanoyl-CoA(5-) → 1,4-dihydroxy-2-naphthoyl-CoA(4-) + H2O  (cytosol)
   Genes: FLPILCDE_02688

24. 1,4-dihydroxy-2-napthoyl-CoA thioesterase (DHNCOAT)
   1,4-dihydroxy-2-naphthoyl-CoA(4-) + H2O → coenzyme A(4-) + 1,4-dihydroxy-2-naphthoate + hydron  (cytosol)
   Genes: FLPILCDE_02079

25. 1,4-dihydroxy-2-naphthoate octaprenyltransferase (DHNAOT4), EC 2.5.1.74
   1,4-dihydroxy-2-naphthoate + hydron + all-trans-octaprenyl diphosphate(3-) → 2-demethylmenaquinol-8 + CO2 + diphosphate(3-)  (cytosol)
   Genes: FLPILCDE_04335

26. S-adenosylmethione:2-demthylmenaquinole methyltransferase (menaquinone 8) (AMMQLT8), EC 2.1.1.163
   2-demethylmenaquinol-8 + (S)-S-adenosyl-L-methionine → S-adenosyl-L-homocysteine zwitterion + hydron + menaquinol-8  (cytosol)
   Genes: FLPILCDE_04238

27. nicotinamide-nucleotide adenylyltransferase (NMNAT), EC 2.7.7.1, 2.7.7.18
   ATP(4-) + hydron + NMN(-) → NAD(1-) + diphosphate(3-)  (cytosol)
   Genes: FLPILCDE_00346 or FLPILCDE_00961

28. NAD kinase (NADK), EC 2.7.1.23
   ATP(4-) + NAD(1-) → ADP(3-) + hydron + NADP(3-)  (cytosol)
   Genes: FLPILCDE_03017

29. 2,3-dihydro-2,3-dihydroxybenzoate dehydrogenase (DHBD), EC 1.3.1.28
   2,3-dihydroxy-2,3-dihydrobenzoate + NAD(1-) ⇌ 2,3-dihydroxybenzoate + hydron + NADH(2-)  (cytosol)
   Genes: FLPILCDE_00917

30. 2,3-dihydroxybenzoate adenylate synthase (DHBS), EC 2.7.7.58
   2,3-dihydroxybenzoate + ATP(4-) + hydron → 2,3-dihydroxybenzoyl 5'-adenylate(1-) + diphosphate(3-)  (cytosol)
   Genes: FLPILCDE_00915

31. 1-deoxy-D-xylulose 5-phosphate synthase (DXPS), EC 2.2.1.7
   glyceraldehyde 3-phosphate(2-) + hydron + pyruvate → CO2 + 1-deoxy-D-xylulose 5-phosphate(2-)  (cytosol)
   Genes: FLPILCDE_00768

32. 1-deoxy-D-xylulose reductoisomerase (DXPRIi), EC 1.1.1.267
   1-deoxy-D-xylulose 5-phosphate(2-) + hydron + NADPH(4-) → 2-C-methyl-D-erythritol 4-phosphate(2-) + NADP(3-)  (cytosol)
   Genes: FLPILCDE_00525

33. 2-C-methyl-D-erythritol 4-phosphate cytidylyltransferase (MEPCT), EC 2.7.7.60
   2-C-methyl-D-erythritol 4-phosphate(2-) + CTP(4-) + hydron → 4-CDP-2-C-methyl-D-erythritol(2-) + diphosphate(3-)  (cytosol)
   Genes: FLPILCDE_03121

34. 4-(cytidine 5'-diphospho)-2-C-methyl-D-erythritol kinase (CDPMEK), EC 2.7.1.148
   4-CDP-2-C-methyl-D-erythritol(2-) + ATP(4-) → 4-CDP-2-C-methyl-D-erythritol 2-phosphate(4-) + ADP(3-) + hydron  (cytosol)
   Genes: FLPILCDE_01591

35. 2-C-methyl-D-erythritol 2,4-cyclodiphosphate synthase (MECDPS), EC 4.6.1.12
   4-CDP-2-C-methyl-D-erythritol 2-phosphate(4-) → 2-C-methyl-D-erythritol 2,4-cyclic diphosphate(2-) + cytidine 5'-monophosphate(2-)  (cytosol)
   Genes: FLPILCDE_03120

36. nicotinate-nucleotide diphosphorylase (carboxylating) (NNDPR), EC 2.4.2.19
   2 hydron + 5-O-phosphonato-alpha-D-ribofuranosyl diphosphate(5-) + quinolinate(2-) → CO2 + nicotinate D-ribonucleotide(2-) + diphosphate(3-)  (cytosol)
   Genes: FLPILCDE_00462

37. Nicotinate-nucleotide dimethylbenzimidazole phosphoribosyltransferase (NNDMBRT), EC 2.4.2.21
   5,6-dimethylbenzimidazole + nicotinate D-ribonucleotide(2-) → alpha-ribazole 5'-phosphate(2-) + hydron + nicotinate  (cytosol)
   Genes: FLPILCDE_02396

38. alpha-ribazole 5-phosphate phosphatase (RZ5PP), EC 3.1.3.73
   alpha-ribazole 5'-phosphate(2-) + H2O → phosphate + alpha-ribazole  (cytosol)
   Genes: FLPILCDE_00960

39. Adenosylcobalamin 5'-phosphate synthase (ADOCBLS), EC 2.7.8.26
   adenosylcobinamide guanosyl diphosphate(1-) + alpha-ribazole → cobamamide + guanosine 5'-monophosphate(2-) + hydron  (cytosol)
   Genes: FLPILCDE_02397

40. cob(I)alamin adenosyltransferase (CBLAT), EC 2.5.1.17
   ATP(4-) + cob(I)alamin(1-) + hydron ⇌ cobamamide + triphosphate(4-)  (cytosol)
   Genes: FLPILCDE_01667

41. Cobinamide adenyltransferase (CBIAT), EC 2.5.1.17
   ATP(4-) + cobinamide + hydron ⇌ adenosylcobinamide + triphosphate(4-)  (cytosol)
   Genes: FLPILCDE_01667

42. Adenosyl cobinamide kinase (ADOCBIK), EC 2.7.1.156
   adenosylcobinamide + ATP(4-) → adenosylcobinamide phosphate(1-) + ADP(3-) + hydron  (cytosol)
   Genes: FLPILCDE_02398

43. Adenosyl cobinamide phosphate guanyltransferase (ACBIPGT), EC 2.7.7.62
   adenosylcobinamide phosphate(1-) + GTP(4-) + hydron → adenosylcobinamide guanosyl diphosphate(1-) + diphosphate(3-)  (cytosol)
   Genes: FLPILCDE_02398

44. Octaprenyl-hydroxybenzoate decarboxylase (OPHBDC), EC 4.1.1.98
   4-hydroxy-3-octaprenylbenzoate + hydron → 2-octaprenylphenol + CO2  (cytosol)
   Genes: FLPILCDE_02739

45. 2-Octaprenylphenol hydroxylase (anaerobic) (OPHHX3)
   2-octaprenylphenol + 2 ATP(4-) + 3 H2O + NAD(1-) → 3-(all-trans-octaprenyl)benzene-1,2-diol + 2 ADP(3-) + 3 hydron + NADH(2-) + 2 phosphate  (cytosol)

46. 2-octaprenyl-6-hydroxyphenol methylase (OHPHM), EC 2.1.1.222
   3-(all-trans-octaprenyl)benzene-1,2-diol + (S)-S-adenosyl-L-methionine → 2-methoxy-6-(all-trans-octaprenyl)phenol + S-adenosyl-L-homocysteine zwitterion + hydron  (cytosol)
   Genes: FLPILCDE_02653

47. 2-octaprenyl-6-methoxyphenol hydroxylase (NADPH) (OMPHHXy)
   2-methoxy-6-(all-trans-octaprenyl)phenol + hydron + NADPH(4-) + dioxygen → 6-methoxy-2-octaprenylhydroquinone + H2O + NADP(3-)  (cytosol)
   Genes: FLPILCDE_03299

48. 2-Octaprenyl-6-methoxy-benzoquinol methylase (OMBZLM), EC 2.1.1.201
   6-methoxy-2-octaprenylhydroquinone + (S)-S-adenosyl-L-methionine → 5-methoxy-2-methyl-3-octaprenylhydroquinone + S-adenosyl-L-homocysteine zwitterion + hydron  (cytosol)
   Genes: FLPILCDE_04238

49. 2-Octaprenyl-3-methyl-6-methoxy-1,4-benzoquinol hydroxylase (anaerobic) (OMMBLHX3)
   5-methoxy-2-methyl-3-octaprenylhydroquinone + 2 ATP(4-) + 3 H2O + NAD(1-) → 3-demethylubiquinol-8 + 2 ADP(3-) + 3 hydron + NADH(2-) + 2 phosphate  (cytosol)

50. 3-Dimethylubiquinonol 3-methyltransferase (DMQMT), EC 2.1.1.64
   3-demethylubiquinol-8 + (S)-S-adenosyl-L-methionine → S-adenosyl-L-homocysteine zwitterion + hydron + ubiquinol-8  (cytosol)
   Genes: FLPILCDE_02653

51. 1-hydroxy-2-methyl-2-(E)-butenyl 4-diphosphate reductase (dmpp) (DMPPS), EC 1.17.1.2
   (2E)-4-hydroxy-3-methylbut-2-enyl diphosphate(3-) + hydron + NADH(2-) → prenyl diphosphate(3-) + H2O + NAD(1-)  (cytosol)
   Genes: FLPILCDE_00385

52. dimethylallyltranstransferase (DMATT), EC 2.5.1.1
   prenyl diphosphate(3-) + isopentenyl diphosphate(3-) → geranyl diphosphate(3-) + diphosphate(3-)  (cytosol)
   Genes: FLPILCDE_00769

53. geranyltranstransferase (GRTT), EC 2.5.1.10
   geranyl diphosphate(3-) + isopentenyl diphosphate(3-) → 2-trans,6-trans-farnesyl diphosphate(3-) + diphosphate(3-)  (cytosol)
   Genes: FLPILCDE_00769

54. Undecaprenyl diphosphate synthase (UDCPDPS), EC 2.5.1, 2.5.1.31, 2.5.1.
   2-trans,6-trans-farnesyl diphosphate(3-) + 8 isopentenyl diphosphate(3-) → 8 diphosphate(3-) + ditrans,polycis-undecaprenyl diphosphate(3-)  (cytosol)
   Genes: FLPILCDE_00526

55. Octaprenyl pyrophosphate synthase (OCTDPS), EC 2.5.1.90
   2-trans,6-trans-farnesyl diphosphate(3-) + 5 isopentenyl diphosphate(3-) → all-trans-octaprenyl diphosphate(3-) + 5 diphosphate(3-)  (cytosol)
   Genes: FLPILCDE_03584

56. Hydroxybenzoate octaprenyltransferase (HBZOPT), EC 2.5.1.39
   4-hydroxybenzoate + all-trans-octaprenyl diphosphate(3-) → 4-hydroxy-3-octaprenylbenzoate + diphosphate(3-)  (cytosol)
   Genes: FLPILCDE_00033

57. isopentenyl-diphosphate D-isomerase (IPDDI), EC 5.3.3.2
   isopentenyl diphosphate(3-) ⇌ prenyl diphosphate(3-)  (cytosol)
   Genes: FLPILCDE_03281

58. NAD nucleosidase (NADN), EC 3.2.2.5, 3.2.2.6, 3.5.1.-
   H2O + NAD(1-) → ADP-D-ribose(2-) + hydron + nicotinamide  (cytosol)

59. 1-hydroxy-2-methyl-2-(E)-butenyl 4-diphosphate reductase (ipdp) (IPDPS), EC 1.17.1.2
   (2E)-4-hydroxy-3-methylbut-2-enyl diphosphate(3-) + hydron + NADH(2-) → H2O + isopentenyl diphosphate(3-) + NAD(1-)  (cytosol)
   Genes: FLPILCDE_00385

60. Pyridoxine 5'-phosphate synthase (PDX5PS)
   1-deoxy-D-xylulose 5-phosphate(2-) + NAD(1-) + 4-(phosphonatooxy)-L-threonine(2-) → CO2 + 2 H2O + hydron + NADH(2-) + pyridoxine 5'-phosphate(2-) + phosphate  (cytosol)
   Genes: FLPILCDE_02969 and FLPILCDE_00409

61. diaminohydroxyphosphoribosylaminopryrimidine deaminase (25drapp) (DHPPDA2), EC 3.5.4.26
   2,5-diamino-6-(1-D-ribosylamino)pyrimidin-4(3H)-one 5'-phosphate(2-) + H2O + hydron → 5-amino-6-(5-phospho-D-ribosylamino)uracil(2-) + ammonium  (cytosol)
   Genes: FLPILCDE_00762

62. aspartate 1-decarboxylase (ASP1DC), EC 4.1.1.11, 4.1.1.15
   L-aspartate(1-) + hydron → beta-alanine + CO2  (cytosol)
   Genes: FLPILCDE_00484

63. pantothenate synthase (PANTS), EC 6.3.2.1
   beta-alanine + ATP(4-) + (R)-pantoate → adenosine 5'-monophosphate(2-) + hydron + (R)-pantothenate + diphosphate(3-)  (cytosol)
   Genes: FLPILCDE_00486

64. Biotin sulfoxide reductase (BSORy), EC 1.-.-.-
   biotinate sulfoxide(1-) + hydron + NADPH(4-) → biotinate + H2O + NADP(3-)  (cytosol)
   Genes: FLPILCDE_03952

65. NADP phosphatase (NADPPPS), EC 3.1.3.-, 3.1.3.1, 3.1.3.2
   H2O + NADP(3-) → NAD(1-) + phosphate  (cytosol)

66. Erythrose 4-phosphate dehydrogenase (E4PD), EC 1.2.1.72
   D-erythrose 4-phosphate(2-) + H2O + NAD(1-) ⇌ 4-O-phosphonato-D-erythronate(3-) + 2 hydron + NADH(2-)  (cytosol)
   Genes: FLPILCDE_03318 or FLPILCDE_02177 or FLPILCDE_01839

67. Erythronate 4-phosphate (4per) dehydrogenase (PERD), EC 1.1.1.290
   4-O-phosphonato-D-erythronate(3-) + NAD(1-) ⇌ hydron + NADH(2-) + (R)-3-hydroxy-2-oxo-4-(phosphonatoooxy)butanoate  (cytosol)
   Genes: FLPILCDE_02748

68. Biotin sulfoxide reductase (BSORx)
   biotinate sulfoxide(1-) + hydron + NADH(2-) → biotinate + H2O + NAD(1-)  (cytosol)
   Genes: FLPILCDE_03952

69. pyridoxine 5'-phosphate oxidase (anaerboic (PDX5PO2)
   NAD(1-) + pyridoxine 5'-phosphate(2-) → hydron + NADH(2-) + pyridoxal 5'-phosphate(2-)  (cytosol)

70. flavin reductase (FLVR), EC 1.5.1.30, 1.5.1.41
   hydron + NADPH(4-) + riboflavin → NADP(3-) + 1,5-dihydroriboflavin  (cytosol)
   Genes: FLPILCDE_04247 or (FLPILCDE_03138 and FLPILCDE_03137)

71. dihydrofolate reductase (DHFR), EC 1.5.1.3
   dihydrofolate(2-) + hydron + NADPH(4-) ⇌ NADP(3-) + (6S)-5,6,7,8-tetrahydrofolate(2-)  (cytosol)
   Genes: FLPILCDE_01996 or FLPILCDE_00405

72. 2-dehydropantoate 2-reductase (DPR), EC 1.1.1.169
   2-dehydropantoate + hydron + NADPH(4-) → NADP(3-) + (R)-pantoate  (cytosol)
   Genes: FLPILCDE_00774 or FLPILCDE_04180 or FLPILCDE_00773

73. flavin reductase (NAD) (FLVRx), EC 1.5.1.36, 1.5.1.41
   hydron + NADH(2-) + riboflavin → NAD(1-) + 1,5-dihydroriboflavin  (cytosol)
   Genes: FLPILCDE_04247

74. 7-cyano-7-deazaguanine reductase (CDGR), EC 1.7.1.13
   3 hydron + 2 NADPH(4-) + 7-cyano-7-deazaguanine → 2 NADP(3-) + 7-ammoniomethyl-7-deazaguanine  (cytosol)
   Genes: FLPILCDE_00168

75. 7-deaza-7-carboxyguanine synthase (CDGS), EC 4.3.99.3
   5,6,7,8-tetrahydropterin-6-carboxylate + hydron → 7-carboxylato-7-deazaguanine + ammonium  (cytosol)

76. 7-cyano-7-carbaguanine synthase (CCGS), EC 6.3.4.20
   ATP(4-) + 7-carboxylato-7-deazaguanine + ammonium → ADP(3-) + H2O + hydron + phosphate + 7-cyano-7-deazaguanine  (cytosol)
   Genes: FLPILCDE_00793

77. Dihydromonapterin reductase (DHMPTR)
   7,8-dihydromonapterin + hydron + NADPH(4-) → NADP(3-) + tetrahydromonapterin  (cytosol)
   Genes: FLPILCDE_01996

78. 2-succinyl-5-enolpyruvyl-6-hydroxy-3-cyclohexene-1-carboxylate synthase (SEPHCHCS), EC 2.2.1.9
   2-oxoglutarate(2-) + hydron + isochorismate(2-) → (1R,2S,5S,6S)-2-(3-carboxylatopropanoyl)-5-[(1-carboxylatovinyl)oxy]-6-hydroxycyclohex-3-ene-1-carboxylate + CO2  (cytosol)
   Genes: FLPILCDE_02690

79. 2-succinyl-6-hydroxy-2,4-cyclohexadiene 1-carboxylate synthase (SHCHCS3), EC 4.2.99.20
   (1R,2S,5S,6S)-2-(3-carboxylatopropanoyl)-5-[(1-carboxylatovinyl)oxy]-6-hydroxycyclohex-3-ene-1-carboxylate → (1R,6R)-2-(3-carboxylatopropanoyl)-6-hydroxycyclohexa-2,4-diene-1-carboxylate + pyruvate  (cytosol)
   Genes: FLPILCDE_02689

80. O-succinylbenzoate-CoA synthase (SUCBZS), EC 4.2.1.113
   (1R,6R)-2-(3-carboxylatopropanoyl)-6-hydroxycyclohexa-2,4-diene-1-carboxylate → H2O + 2-succinatobenzoate  (cytosol)
   Genes: FLPILCDE_02687

81. 2-Octaprenyl-3-methyl-6-methoxy-1,4-benzoquinol hydroxylase (NADPHl) (OMMBLHXy)
   5-methoxy-2-methyl-3-octaprenylhydroquinone + hydron + NADPH(4-) + dioxygen → 3-demethylubiquinol-8 + H2O + NADP(3-)  (cytosol)
   Genes: FLPILCDE_00982

82. 2-Octaprenylphenol hydroxylase (NADPH) (OPHHXy)
   2-octaprenylphenol + hydron + NADPH(4-) + dioxygen → 3-(all-trans-octaprenyl)benzene-1,2-diol + H2O + NADP(3-)  (cytosol)
   Genes: FLPILCDE_03298

83. alanine transaminase (ALATA_L2)
   L-alanine + pyridoxal 5'-phosphate(2-) → pyridoxamine 5'-phosphate(1-) + pyruvate  (cytosol)
   Genes: FLPILCDE_01277 or FLPILCDE_02956

84. pyridoxamine 5'-phosphate oxidase (PYAM5PO), EC 1.4.3.5
   H2O + dioxygen + pyridoxamine 5'-phosphate(1-) → hydrogen peroxide + ammonium + pyridoxal 5'-phosphate(2-)  (cytosol)
   Genes: FLPILCDE_02030

85. D-alanine transaminase (ALATA_D2)
   D-alanine + pyridoxal 5'-phosphate(2-) → pyridoxamine 5'-phosphate(1-) + pyruvate  (cytosol)
   Genes: FLPILCDE_02956 or FLPILCDE_01277

86. hypothetical enyme (HYPOE), EC 3.1.3.74
   H2O + pyridoxamine 5'-phosphate(1-) → phosphate + pyridoxaminium(1+)  (cytosol)

87. Pyridoxal 5-phosphate phosphatase (PYDXPP), EC 3.1.3.74
   H2O + pyridoxal 5'-phosphate(2-) → phosphate + pyridoxal  (cytosol)
   Genes: FLPILCDE_00795 or FLPILCDE_04231 or FLPILCDE_01086 or FLPILCDE_00991

88. O-Phospho-4-hydroxy-L-threonine:2-oxoglutarate aminotransferase (OHPBAT), EC 2.6.1.52
   L-glutamate(1-) + (R)-3-hydroxy-2-oxo-4-(phosphonatoooxy)butanoate ⇌ 2-oxoglutarate(2-) + 4-(phosphonatooxy)-L-threonine(2-)  (cytosol)
   Genes: FLPILCDE_01314

89. pantothenate kinase (PNTK), EC 2.7.1.33
   ATP(4-) + (R)-pantothenate → (R)-4'-phosphonatopantothenate(3-) + ADP(3-) + hydron  (cytosol)
   Genes: FLPILCDE_04378

90. Pyridoxine 5-phosphate phosphatase (PDXPP), EC 3.1.3.74
   H2O + pyridoxine 5'-phosphate(2-) → phosphate + pyridoxine  (cytosol)
   Genes: FLPILCDE_01086

91. pyridoxine kinase (PYDXNK), EC 2.7.1.35
   ATP(4-) + pyridoxine → ADP(3-) + hydron + pyridoxine 5'-phosphate(2-)  (cytosol)
   Genes: FLPILCDE_02829

92. pyridoxine 5'-phosphate oxidase (PDX5POi), EC 1.4.3.5
   dioxygen + pyridoxine 5'-phosphate(2-) → hydrogen peroxide + pyridoxal 5'-phosphate(2-)  (cytosol)
   Genes: FLPILCDE_02030

93. nicotinamidase (NNAM), EC 3.5.1.19
   H2O + nicotinamide → nicotinate + ammonium  (cytosol)
   Genes: FLPILCDE_02166

94. nicotinic acid mononucleotide pyrophosphorylase (NAMNPP), EC 6.3.4.21
   ATP(4-) + H2O + nicotinate + 5-O-phosphonato-alpha-D-ribofuranosyl diphosphate(5-) → ADP(3-) + nicotinate D-ribonucleotide(2-) + phosphate + diphosphate(3-)  (cytosol)
   Genes: FLPILCDE_01339

95. thiazole phosphate synthesis (THZPSN)
   ATP(4-) + L-cysteine zwitterion + 1-deoxy-D-xylulose 5-phosphate(2-) + L-tyrosine → p-hydroxybenzyl alcohol + 4-methyl-5-(2-phosphonatooxyethyl)thiazole(2-) + L-alanine + adenosine 5'-monophosphate(2-) + CO2 + H2O + hydron + diphosphate(3-)  (cytosol)
   Genes: FLPILCDE_03501

96. triphosphoribosyl-dephospho-CoA synthase (TPRDCOAS), EC 2.4.2.52
   ATP(4-) + 3'-dephospho-CoA(2-) → 2'-(5-triphosphoribosyl)-3'-dephospho-CoA(6-) + adenine  (cytosol)
   Genes: FLPILCDE_00935

97. thiamine-phosphate kinase (TMPK), EC 2.7.4.16
   ATP(4-) + thiamine(1+) monophosphate(2-) → ADP(3-) + thiamine(1+) diphosphate(3-)  (cytosol)
   Genes: FLPILCDE_00765

98. thiamin pyrophosphatase (TDP), EC 3.6.1, 3.6.1.-, 3.6.1.15
   H2O + thiamine(1+) diphosphate(3-) → hydron + phosphate + thiamine(1+) monophosphate(2-)  (cytosol)
   Genes: FLPILCDE_01538

99. riboflavin synthase (RBFSb), EC 2.5.1.9
   2 6,7-dimethyl-8-(1-D-ribityl)lumazine → 5-amino-6-(D-ribitylamino)uracil + riboflavin  (cytosol)
   Genes: FLPILCDE_02055

100. hydroxymethylpyrimidine kinase (ATP) (HMPK1), EC 2.7.1.49
   4-amino-5-hydroxymethyl-2-methylpyrimidine + ATP(4-) → 4-amino-2-methyl-5-phosphonatooxymethylpyrimidine(2-) + ADP(3-) + hydron  (cytosol)
   Genes: FLPILCDE_02524 or FLPILCDE_02829

101. phosphomethylpyrimidine kinase (PMPK), EC 2.7.4.7
   4-amino-2-methyl-5-phosphonatooxymethylpyrimidine(2-) + ATP(4-) → 4-amino-2-methyl-5-diphosphonatooxymethylpyrimidine(3-) + ADP(3-)  (cytosol)
   Genes: FLPILCDE_02524

102. 2-Methyl-4-amino-5-hydroxymethylpyrimidine diphosphatase (2MAHMP)
   4-amino-2-methyl-5-diphosphonatooxymethylpyrimidine(3-) + H2O → 4-amino-2-methyl-5-phosphonatooxymethylpyrimidine(2-) + hydron + phosphate  (cytosol)
   Genes: FLPILCDE_00795 or FLPILCDE_01538

103. isochorismate synthase (ICHORS), EC 5.4.4.2
   chorismate(2-) ⇌ isochorismate(2-)  (cytosol)
   Genes: FLPILCDE_02691

104. isochorismatase (ICHORT), EC 3.3.2.1
   H2O + isochorismate(2-) → 2,3-dihydroxy-2,3-dihydrobenzoate + pyruvate  (cytosol)
   Genes: FLPILCDE_00916

105. glutamate-1-semialdehyde aminotransferase (G1SAT), EC 5.4.3.8
   (S)-4-amino-5-oxopentanoic acid ⇌ 5-aminolevulinic acid  (cytosol)
   Genes: FLPILCDE_00507

106. porphobilinogen synthase (PPBNGS), EC 4.2.1.24
   2 5-aminolevulinic acid → 2 H2O + hydron + porphobilinogen(1-)  (cytosol)
   Genes: FLPILCDE_00721

107. hydroxymethylbilane synthase (HMBS), EC 2.5.1.61, 4.3.1.8
   H2O + 4 porphobilinogen(1-) → preuroporphyrinogen(8-) + 4 ammonium  (cytosol)
   Genes: FLPILCDE_04211

108. uroporphyrinogen-III synthase (UPP3S), EC 4.2.1.75
   preuroporphyrinogen(8-) → H2O + uroporphyrinogen III(8-)  (cytosol)
   Genes: FLPILCDE_04210

109. uroporphyrinogen methyltransferase (UPP3MT), EC 2.1.1.107
   2 (S)-S-adenosyl-L-methionine + uroporphyrinogen III(8-) → 2 S-adenosyl-L-homocysteine zwitterion + precorrin-2(7-) + hydron  (cytosol)
   Genes: FLPILCDE_03768

110. 4-amino-4-deoxychorismate synthase (ADCS), EC 2.6.1.85
   chorismate(2-) + L-glutamine → 4-amino-4-deoxychorismate(1-) + L-glutamate(1-)  (cytosol)
   Genes: FLPILCDE_02210 and FLPILCDE_03760

111. 4-aminobenzoate synthase (ADCL), EC 4.1.3.38
   4-amino-4-deoxychorismate(1-) → 4-aminobenzoate + hydron + pyruvate  (cytosol)
   Genes: FLPILCDE_01500 or FLPILCDE_00032

112. dihydropteroate synthase (DHPS2_1), EC 2.5.1.15
   4-aminobenzoate + (2-amino-4-hydroxy-7,8-dihydropteridin-6-yl)methyl diphosphate(3-) → 7,8-dihydropteroate + diphosphate(3-)  (cytosol)
   Genes: FLPILCDE_03574

113. dihydrofolate synthase (DHFS), EC 6.3.2.12, 6.3.2.17
   ATP(4-) + 7,8-dihydropteroate + L-glutamate(1-) → ADP(3-) + dihydrofolate(2-) + hydron + phosphate  (cytosol)
   Genes: FLPILCDE_02743

114. p-aminobenzoyl-glutamate hydrolase (4ABZGLUH)
   N-(4-aminobenzoyl)-L-glutamate + H2O ⇌ 4-aminobenzoate + L-glutamate(1-)  (cytosol)
   Genes: FLPILCDE_01738 and FLPILCDE_01739

115. gamma-glutamylcysteine synthetase (GLUCYS), EC 6.3.2.2
   ATP(4-) + L-cysteine zwitterion + L-glutamate(1-) → ADP(3-) + L-gamma-glutamyl-L-cysteinate(1-) + hydron + phosphate  (cytosol)
   Genes: FLPILCDE_03060

116. glutathione synthetase (GTHS), EC 6.3.2.3
   ATP(4-) + L-gamma-glutamyl-L-cysteinate(1-) + glycine → ADP(3-) + glutathionate(1-) + hydron + phosphate  (cytosol)
   Genes: FLPILCDE_03336

117. nicotinamide-nucleotide amidase (NMNDA), EC 3.5.1.42
   H2O + NMN(-) → ammonium + nicotinate D-ribonucleotide(2-)  (cytosol)
   Genes: FLPILCDE_03073

118. NAD synthase (nh3) (NADS1), EC 6.3.1.5, 6.3.5.1
   ATP(4-) + deamido-NAD(2-) + ammonium → adenosine 5'-monophosphate(2-) + hydron + NAD(1-) + diphosphate(3-)  (cytosol)
   Genes: FLPILCDE_02135

119. 1-Deoxy-D-xylulose kinase (DXYLK), EC 2.7.1
   ATP(4-) + 1-deoxy-D-xylulose → ADP(3-) + 1-deoxy-D-xylulose 5-phosphate(2-) + hydron  (cytosol)
   Genes: FLPILCDE_03967

120. 3-methyl-2-oxobutanoate hydroxymethyltransferase (MOHMT), EC 2.1.2.11
   3-methyl-2-oxobutanoate + H2O + (6R)-5,10-methylenetetrahydrofolate(2-) → 2-dehydropantoate + (6S)-5,6,7,8-tetrahydrofolate(2-)  (cytosol)
   Genes: FLPILCDE_00487

121. thiamine kinase (TMK), EC 2.7.1.89
   ATP(4-) + thiamine(1+) → ADP(3-) + hydron + thiamine(1+) monophosphate(2-)  (cytosol)
   Genes: FLPILCDE_01510

122. Chorismate pyruvate lyase (CHRPL), EC 4.1.3.40
   chorismate(2-) → 4-hydroxybenzoate + pyruvate  (cytosol)
   Genes: FLPILCDE_00032 or FLPILCDE_01500

123. L-aspartate oxidase (ASPO3)
   L-aspartate(1-) + ubiquinone-8 → hydron + iminoaspartate + ubiquinol-8  (cytosol)
   Genes: FLPILCDE_02979

124. quinolinate synthase (QULNS_1), EC 2.5.1.72
   glycerone phosphate(2-) + iminoaspartate → 2 H2O + phosphate + quinolinate(2-)  (cytosol)
   Genes: FLPILCDE_01070

125. L-aspartate oxidase (ASPO5), EC 1.5.99
   L-aspartate(1-) + fumarate(2-) → hydron + iminoaspartate + succinate(2-)  (cytosol)
   Genes: FLPILCDE_02979

126. L-aspartate oxidase (ASPO4)
   L-aspartate(1-) + menaquinone-8 → hydron + iminoaspartate + menaquinol-8  (cytosol)
   Genes: FLPILCDE_02979

127. L-aspartate oxidase (ASPO6), EC 1.4.3.16
   L-aspartate(1-) + dioxygen → hydrogen peroxide + hydron + iminoaspartate  (cytosol)
   Genes: FLPILCDE_02979

128. 2,3-dihydroxybenzoylserine hydrolase (DHBSH)
   N-(2,3-dihydroxybenzoyl)-L-serinate + H2O → 2,3-dihydroxybenzoate + L-serine  (cytosol)

129. NMN nucleosidase (NMNN), EC 3.2.2.14
   H2O + NMN(-) → hydron + nicotinamide + D-ribofuranose 5-phosphate(2-)  (cytosol)

130. adenosylmethionine-8-amino-7-oxononanoate transaminase (AMAOTr), EC 2.6.1.62
   (8S)-8-amino-7-oxononanoic acid zwitterion + (S)-S-adenosyl-L-methionine ⇌ S-adenosyl-4-methylthio-2-oxobutanoate + (7R,8S)-7,8-diammoniononanoate  (cytosol)
   Genes: FLPILCDE_01136

131. dethiobiotin synthase (DBTS), EC 6.3.3.3
   ATP(4-) + CO2 + (7R,8S)-7,8-diammoniononanoate → ADP(3-) + (4R,5S)-dethiobiotin(1-) + 3 hydron + phosphate  (cytosol)
   Genes: FLPILCDE_01140

132. glutathione hydralase (periplasmic) (GTHRDHpp), EC 3.4.19, 3.4.19.13
   glutathionate(1-) + H2O → L-cysteinylglycine zwitterion + L-glutamate(1-)  (periplasm)
   Genes: FLPILCDE_03843

133. Malonyl-CoA methyltransferase (MALCOAMT)
   (S)-S-adenosyl-L-methionine + malonyl-CoA(5-) → S-adenosyl-L-homocysteine zwitterion + malonyl-CoA methyl ester(4-)  (cytosol)
   Genes: FLPILCDE_01139

134. tyrosine lyase (TYRL), EC 4.1.99.19
   (S)-S-adenosyl-L-methionine + NADPH(4-) + L-tyrosine → p-cresol + 5'-deoxyadenosine + dehydroglycinate + hydron + L-methionine + NADP(3-)  (cytosol)
   Genes: FLPILCDE_04394

135. carboxy-S-adenosyl-L-methionine synthase (CXSAMS)
   (S)-S-adenosyl-L-methionine + prephenate(2-) → S-adenosyl-S-carboxymethyl-L-homocysteine dizwitterion + H2O + keto-phenylpyruvate  (cytosol)
   Genes: FLPILCDE_02269

136. 4-Hydroxy-L-threonine kinase (4HTHRK), EC 2.7.1
   4-hydroxy-L-threonine + ATP(4-) → ADP(3-) + hydron + 4-(phosphonatooxy)-L-threonine(2-)  (cytosol)
   Genes: FLPILCDE_00360

137. GTP cyclohydrolase II (25drapp) (GTPCII2), EC 3.5.4.25
   GTP(4-) + 3 H2O → 2,5-diamino-6-(1-D-ribosylamino)pyrimidin-4(3H)-one 5'-phosphate(2-) + formate + 2 hydron + diphosphate(3-)  (cytosol)
   Genes: FLPILCDE_01677

138. GTP diphosphokinase (GTPDPK), EC 2.7.6.5
   ATP(4-) + GTP(4-) → adenosine 5'-monophosphate(2-) + guanosine 3'-diphosphate 5'-triphosphate(7-) + hydron  (cytosol)
   Genes: FLPILCDE_03160

139. guanosine 3'-diphosphate 5'-triphosphate 3'-diphosphatase (GDPTPDP), EC 3.1.7.2
   guanosine 3'-diphosphate 5'-triphosphate(7-) + H2O → GTP(4-) + diphosphate(3-)  (cytosol)
   Genes: FLPILCDE_04055

140. GTP cyclohydrolase I (GTPCI), EC 3.5.4.16
   GTP(4-) + H2O → 7,8-dihydroneopterin 3'-triphosphate(4-) + formate + hydron  (cytosol)
   Genes: FLPILCDE_02574

141. Dihydroneopterin triphosphate pyrophosphatase (DNTPPA), EC 3.6.1.67
   7,8-dihydroneopterin 3'-triphosphate(4-) + H2O → 7,8-dihydroneopterin 3'-phosphate(2-) + hydron + diphosphate(3-)  (cytosol)
   Genes: FLPILCDE_02264 or FLPILCDE_00454

142. dihydroneopterin triphosphate 2'-epimerase (DHPTPE), EC 5.1.99.
   7,8-dihydroneopterin 3'-triphosphate(4-) ⇌ 7,8-dihydromonapterin 3-triphosphate(4-)  (cytosol)
   Genes: FLPILCDE_02731

143. 6-carboxy-5,6,7,8-tetrahydropterin synthase (CPH4S), EC 4.1.2.50
   7,8-dihydroneopterin 3'-triphosphate(4-) + H2O → acetaldehyde + 5,6,7,8-tetrahydropterin-6-carboxylate + hydron + triphosphate(4-)  (cytosol)
   Genes: FLPILCDE_03139

144. guanosine-3',5'-bis(diphosphate) 3'-diphosphatase (PPGPPDP), EC 3.1.7.2
   H2O + guanosine 3',5'-bis(diphosphate)(6-) → GDP(3-) + diphosphate(3-)  (cytosol)
   Genes: FLPILCDE_04055

145. GDP diphosphokinase (GDPDPK), EC 2.7.6.5
   ATP(4-) + GDP(3-) → adenosine 5'-monophosphate(2-) + hydron + guanosine 3',5'-bis(diphosphate)(6-)  (cytosol)
   Genes: FLPILCDE_03160 or FLPILCDE_04055